# Cardiolipin Biosynthesis CL(18:1(9Z)/18:0/18:1(9Z)/22:6(4Z,7Z,10Z,13Z,16Z,19Z)) (SMP0028961, PW029838)

Organism: Homo sapiens
Category: Metabolic

## Summary
Cardiolipin (CL) is an important component of the inner mitochondrial membrane where it constitutes about 20% of the total lipid composition. It is essential for the optimal function of numerous enzymes that are involved in mitochondrial energy metabolism. (Wikipedia) Cardiolipin biosynthesis occurs mainly in the mitochondria, but there also exists an alternative synthesis route for CDP-diacylglycerol that takes place in the endoplasmic reticulum. This second route may supplement this pathway. All membrane-localized enzymes are coloured dark green in the image. First, dihydroxyacetone phosphate (or glycerone phosphate) from glycolysis is used by the cytosolic enzyme glycerol-3-phosphate dehydrogenase [NAD(+)] to synthesize sn-glycerol 3-phosphate. Second, the mitochondrial outer membrane enzyme glycerol-3-phosphate acyltransferase esterifies an acyl-group to the sn-1 position of sn-glycerol 3-phosphate to form 1-acyl-sn-glycerol 3-phosphate (lysophosphatidic acid or LPA). Third, the enzyme 1-acyl-sn-glycerol-3-phosphate acyltransferase converts LPA into phosphatidic acid (PA or 1,2-diacyl-sn-glycerol 3-phosphate) by esterifying an acyl-group to the sn-2 position of the glycerol backbone. PA is then transferred to the inner mitochondrial membrane to continue cardiolipin synthesis. Fourth, magnesium-dependent phosphatidate cytidylyltransferase catalyzes the conversion of PA into CDP-diacylglycerol. Fifth, CDP-diacylglycerol--glycerol-3-phosphate 3-phosphatidyltransferase synthesizes phosphatidylglycerophosphate (PGP). Sixth, phosphatidylglycerophosphatase and protein-tyrosine phosphatase dephosphorylates PGP to form phosphatidylglycerol (PG). Last, cardiolipin synthase catalyzes the synthesis of cardiolipin by transferring a phosphatidyl group from a second CDP-diacylglycerol to PG. It requires a divalent metal cation cofactor.

## Steps
1. NADH + Dihydroxyacetone phosphate + Hydrogen Ion => NAD + Glycerol 3-phosphate; catalyst: Glycerol-3-phosphate dehydrogenase [NAD(+)], cytoplasmic (GPD1)
2. Oleoyl-CoA + Glycerol 3-phosphate => Coenzyme A + LPA(18:1(9Z)/0:0); catalyst: Glycerol-3-phosphate acyltransferase 1, mitochondrial (GPAM)
3. LPA(18:1(9Z)/0:0) + Stearoyl-CoA => Coenzyme A + PA(18:1(9Z)/18:0); catalyst: 1-acyl-sn-glycerol-3-phosphate acyltransferase epsilon (AGPAT5)
4. Cytidine triphosphate + PA(18:1(9Z)/18:0) => CDP-DG(18:1(9Z)/18:0) + Pyrophosphate; catalyst: Phosphatidate cytidylyltransferase 2 (CDS2); EC 2.7.7.41
5. CDP-DG(18:1(9Z)/18:0) + Glycerol 3-phosphate => Cytidine monophosphate + PGP(18:1(9Z)/18:0); catalyst: CDP-diacylglycerol--glycerol-3-phosphate 3-phosphatidyltransferase, mitochondrial (PGS1); EC 2.7.8.5
6. Water + PGP(18:1(9Z)/18:0) => PG(18:1(9Z)/18:0) + Phosphate; catalyst: Phosphatidylglycerophosphatase and protein-tyrosine phosphatase 1 (PTPMT1)
7. CDP-DG(18:1(9Z)/22:6(4Z,7Z,10Z,13Z,16Z,19Z)) + PG(18:1(9Z)/18:0) => Cytidine monophosphate + CL(18:1(9Z)/18:0/18:1(9Z)/22:6(4Z,7Z,10Z,13Z,16Z,19Z)); catalyst: Cardiolipin synthase (CRLS1)

## Linked pathways
Glycolysis via Dihydroxyacetone phosphate

## Proteins
Phosphatidate cytidylyltransferase 2 (CDS2, O95674); Cardiolipin synthase (CRLS1, Q9UJA2); CDP-diacylglycerol--glycerol-3-phosphate 3-phosphatidyltransferase, mitochondrial (PGS1, Q32NB8); Glycerol-3-phosphate acyltransferase 1, mitochondrial (GPAM, Q9HCL2); Glycerol-3-phosphate dehydrogenase [NAD(+)], cytoplasmic (GPD1, P21695); Phosphatidylglycerophosphatase and protein-tyrosine phosphatase 1 (PTPMT1, Q8WUK0); 1-acyl-sn-glycerol-3-phosphate acyltransferase epsilon (AGPAT5, Q9NUQ2)

## Metabolites
CDP-DG(18:1(9Z)/18:0); CDP-DG(18:1(9Z)/22:6(4Z,7Z,10Z,13Z,16Z,19Z)); CL(18:1(9Z)/18:0/18:1(9Z)/22:6(4Z,7Z,10Z,13Z,16Z,19Z)); Coenzyme A; Cytidine monophosphate; Cytidine triphosphate; Dihydroxyacetone phosphate; Glycerol 3-phosphate; Hydrogen Ion; LPA(18:1(9Z)/0:0); NAD; NADH; Oleoyl-CoA; PA(18:1(9Z)/18:0); PG(18:1(9Z)/18:0); PGP(18:1(9Z)/18:0); Phosphate; Pyrophosphate; Stearoyl-CoA; Water

## References
PMID 16678169, PMID 21173190, PMID 22409430, PMID 18238778, PMID 16460752, PMID 24549054, PMID 7772607, PMID 14702039, PMID 17974005